Reactions with no subsystem in an organism or community that the file does not name (part 1 of 2)
Subsystem of MGYG000311145.gff (ParkinsonLab/ChickenGIT_modeling), a genome-scale metabolic model of an organism or community that the file does not name. It holds 340 reactions and 11 genes.

1. iron (II) transport via ABC system (rxn05555_c0)
   H2O [cytosol] + ATP [cytosol] + Fe2+ [extracellular space] => ADP [cytosol] + Phosphate [cytosol] + H+ [cytosol] + Fe2+ [cytosol]
   Genes: MGYG000311145_8_18127_20022

2. Bacterial Gram-positive biomass reaction (bio1)
   36.5027 H2O + 41.3099 ATP + 0.131708 L-Methionine + 0.0051655 S-Adenosyl-L-methionine + 0.0051655 NAD + 0.0051655 CoA + 0.302882 L-Glutamine + 0.302882 L-Glutamate + 0.0051655 NADP + 0.310489 L-Alanine + 0.475006 Glycine + 0.065235 GTP + 0.0401912 CTP + 0.0434227 UTP + 0.0051655 Tetrahydrofolate + 0.0051655 10-Formyltetrahydrofolate + 0.0142772 dATP + 0.216819 L-Threonine + 0.0277901 dGTP + 0.37563 L-Lysine + 0.0051655 TPP + 0.00729445 Mn2+ + 0.00729445 Zn2+ + 0.00729445 Co2+ + 0.00729445 fe3 + 0.00729445 Ca2+ + 0.00729445 Cu2+ + 0.00729445 Fe2+ + 0.128855 L-Tyrosine + 0.224427 L-Arginine + 0.172124 L-Aspartate + 0.172124 L-Asparagine + 0.0660919 L-Cysteine + 0.0950963 L-Histidine + 0.313818 L-Isoleucine + 0.403208 L-Leucine + 0.204457 L-Phenylalanine + 0.186864 L-Proline + 0.25153 L-Serine + 0.063239 L-Tryptophan + 0.357086 L-Valine + 0.0051655 ACP + 0.00729445 K+ + 0.00729445 Mg + 0.0277901 dCTP + 0.0142772 TTP + 0.00729445 Sulfate + 0.00729445 Cl- + 0.0051655 GSH + 0.0051655 FAD + 0.0051655 Putrescine + 0.0051655 Spermidine + 0.0051655 5-Methyltetrahydrofolate + 0.0051655 Pyridoxal phosphate + 0.0051655 Riboflavin + 0.0051655 Heme + 0.0051655 Calomide + 0.0051655 Siroheme + 0.00868943 Phosphatidylglycerol dioctadecanoyl + 0.00868943 Stearoylcardiolipin (B. subtilis) + 0.00868943 Diisoheptadecanoylphosphatidylglycerol + 0.00868943 Isoheptadecanoylcardiolipin (B. subtilis) + 0.00868943 Dianteisoheptadecanoylphosphatidylglycerol + 0.00868943 Anteisoheptadecanoylcardiolipin (B. subtilis) + 0.00868943 phosphatidylethanolamine dioctadecanoyl + 0.00868943 Dianteisoheptadecanoylphosphatidylethanolamine + 0.00868943 Diisoheptadecanoylphosphatidylethanolamine + 0.00189232 Bactoprenyl diphosphate + 0.00189232 tcam + 0.00189232 Peptidoglycan polymer (n subunits) + 0.00189232 glycerol teichoic acid (n=45), linked, unsubstituted + 0.00189232 glycerol teichoic acid (n=45), linked, D-ala substituted + 0.00189232 glycerol teichoic acid (n=45), linked, glucose substituted + 0.00189232 Stearoyllipoteichoic acid (n=24), linked, unsubstituted + 0.00189232 Isoheptadecanoyllipoteichoic acid (n=24), linked, unsubstituted + 0.00189232 Anteisoheptadecanoyllipoteichoic acid (n=24), linked, unsubstituted + 0.00189232 Stearoyllipoteichoic acid (n=24), linked, glucose substituted + 0.00189232 Isoheptadecanoyllipoteichoic acid (n=24), linked, glucose substituted + 0.00189232 Anteisoheptadecanoyllipoteichoic acid (n=24), linked, glucose substituted + 0.00189232 Stearoyllipoteichoic acid (n=24), linked, N-acetyl-D-glucosamine + 0.00189232 Isoheptadecanoyllipoteichoic acid (n=24), linked, N-acetyl-D-glucosamine + 0.00189232 Anteisoheptadecanoyllipoteichoic acid (n=24), linked, N-acetyl-D-glucosamine + 0.00189232 Stearoyllipoteichoic acid (n=24), linked, D-alanine substituted + 0.00189232 Isoheptadecanoyllipoteichoic acid (n=24), linked, D-alanine substituted + 0.00189232 Anteisoheptadecanoyllipoteichoic acid (n=24), linked, D-alanine substituted => 41.257 ADP + 41.2497 Phosphate + 41.257 H+ + 0.285899 PPi + 0.0051655 apo-ACP + 0.0051655 Dimethylbenzimidazole + 0.0051655 Cobinamide + 0.00756929 Peptidoglycan polymer (n-1 subunits) + Biomass  (cytosol)

3. Nicotinate-nucleotide:dimethylbenzimidazole phospho-D-ribosyltransferase (rxn02897_c0), EC 2.4.2.21
   Dimethylbenzimidazole + Nicotinate ribonucleotide <=> H+ + Niacin + alpha-Ribazole 5'-phosphate  (cytosol)
   KEGG R04148; MetaNetX MNXR101979

4. Nicotinate D-ribonucleotide:diphosphate phosphoribosyltransferase (rxn01265_c0), EC 2.4.2.11
   Niacin + PRPP => PPi + Nicotinate ribonucleotide  (cytosol)

5. ATP:nicotinamide-nucleotide adenylyltransferase (rxn02155_c0), EC 2.7.7.1, 2.7.7.18
   ATP + Nicotinate ribonucleotide <=> PPi + Deamido-NAD  (cytosol)
   KEGG R03005; MetaNetX MNXR101978

6. deamido-NAD+:ammonia ligase (AMP-forming) (rxn00138_c0), EC 6.3.1.5, 6.3.5.1
   ATP + NH3 + Deamido-NAD => 2 H+ + AMP + PPi + NAD  (cytosol)
   KEGG R00189; MetaNetX MNXR101897

7. alpha-ribazole 5-phosphate phosphatase (rxn03150_c0), EC 3.1.3.73
   H2O + alpha-Ribazole 5'-phosphate => Phosphate + alpha-Ribazole  (cytosol)
   KEGG R04594; MetaNetX MNXR104116

8. Adenosylcobalamin 5'-phosphate synthase (rxn03538_c0), EC 2.7.8.26
   alpha-Ribazole + Adenosylcobinamide-GDP <=> H+ + Calomide + GMP  (cytosol)
   KEGG R05223; MetaNetX MNXR95469

9. ATP:GMP phosphotransferase (rxn00239_c0), EC 2.7.4.8
   ATP + H+ + GMP <=> ADP + GDP  (cytosol)
   KEGG R00332; MetaNetX MNXR100144

10. Guanosine 5'-monophosphate phosphohydrolase (rxn00913_c0), EC 3.1.3.5
   H2O + GMP => Phosphate + Guanosine  (cytosol)
   KEGG R01227; MetaNetX MNXR100381

11. ATP:cobinamide Cobeta-adenosyltransferase (rxn05029_c0), EC 2.5.1.17
   ATP + Cobinamide <=> Triphosphate + Adenosyl cobinamide  (cytosol)

12. polyphosphate kinase (rxn00104_c0), EC 2.7.4.1
   ATP + PPi <=> ADP + Triphosphate  (cytosol)

13. Adenosyl cobinamide kinase (rxn03536_c0), EC 2.7.1.156
   ATP + Adenosyl cobinamide => ADP + H+ + Adenosyl cobinamide phosphate  (cytosol)
   KEGG R05221; MetaNetX MNXR95465

14. Adenosyl cobinamide phosphate guanyltransferase (rxn03537_c0), EC 2.7.7.62
   GTP + Adenosyl cobinamide phosphate <=> PPi + Adenosylcobinamide-GDP  (cytosol)
   KEGG R05222; MetaNetX MNXR95216

15. CoA:apo-[acyl-carrier-protein] pantetheinephosphotransferase (rxn06023_c0), EC 2.7.8.7
   CoA + apo-ACP <=> H+ + ACP + Adenosine 3-5-bisphosphate  (cytosol)

16. Adenosine 3',5'-bisphosphate 3'-phosphohydrolase (rxn00137_c0), EC 3.1.3.7
   H2O + Adenosine 3-5-bisphosphate => Phosphate + AMP  (cytosol)
   KEGG R00188; MetaNetX MNXR96321

17. Teichoic acid (unsubstituted) export (rxn10194_c0), EC 7.5.2.4, 3.6.3.40
   Peptidoglycan polymer (n-1 subunits) + Prenol-45n teichoic acid <=> H+ + Undecaprenylphosphate + glycerol teichoic acid (n=45), linked, unsubstituted  (cytosol)

18. UDP-N-acetyl-D-glucosamine:undecaprenyl-phosphate N-acetyl-D-glucosamine phosphotransferase (rxn08040_c0), EC 2.7.8.33
   UDP-N-acetylglucosamine + Undecaprenylphosphate <=> UMP + Undecaprenyl diphospho N-acetyl-glucosamine  (cytosol)

19. ATP:UMP phosphotransferase (rxn00119_c0), EC 2.7.4.14, 2.7.4.22, 2.7.4.4
   ATP + H+ + UMP <=> ADP + UDP  (cytosol)
   KEGG R00158; MetaNetX MNXR105118

20. Uridine 5'-monophosphate phosphohydrolase (rxn00708_c0), EC 3.1.3.5
   H2O + UMP => Phosphate + Uridine  (cytosol)
   KEGG R00963; MetaNetX MNXR102032

21. TECA4S (rxn10197_c0)
   H2O + 30 UDP-glucose + 30 UDP-N-acetyl-D-galactosamine <=> 30 H+ + 30 UDP + 30 UMP + tcam  (cytosol)

22. UDP-N-acetyl-D-mannosamine:N-acetyl-beta-D-glucosaminyldiphosphoundecaprenol beta-1,4-N-acetylmannosaminyltransferase (rxn03852_c0), EC 2.4.1.187
   UDP-N-acetyl-D-mannosamine + Undecaprenyl diphospho N-acetyl-glucosamine <=> UDP + N-Acetyl-beta-D-mannosaminyl-1,4-N-acetyl-D- glucosaminyldiphosphoundecaprenol  (cytosol)
   MetaNetX MNXR109685

23. CDP-glycerol:poly(glycerophosphate) glycerophosphotransferase (rxn10192_c0), EC 2.7.8.12
   45 CDPglycerol + N-Acetyl-beta-D-mannosaminyl-1,4-N-acetyl-D- glucosaminyldiphosphoundecaprenol <=> 45 H+ + 45 CMP + Prenol-45n teichoic acid  (cytosol)

24. D-alanine-poly(phosphoribitol) ligase (rxn10191_c0), EC 6.1.1.13
   45 ATP + 45 D-Alanine + Prenol-45n teichoic acid => 90 H+ + 45 AMP + 45 PPi + Prenol-45n teichoic acid-alanine substituted  (cytosol)

25. Teichoic acid (D-alanine substituted) export (rxn10196_c0), EC 7.5.2.4, 3.6.3.40
   Peptidoglycan polymer (n-1 subunits) + Prenol-45n teichoic acid-alanine substituted <=> H+ + Undecaprenylphosphate + glycerol teichoic acid (n=45), linked, D-ala substituted  (cytosol)

26. Teichoic acid (glucose substituted) export (rxn10195_c0), EC 7.5.2.4, 3.6.3.40
   Peptidoglycan polymer (n-1 subunits) + Prenol-45n teichoic acid-glucose substituted <=> H+ + Undecaprenylphosphate + glycerol teichoic acid (n=45), linked, glucose substituted  (cytosol)

27. Poly(glycerol-phosphate) alpha-glucosyltransferase (rxn10193_c0), EC 2.4.1.52
   45 UDP-glucose + Prenol-45n teichoic acid <=> 45 UDP + Prenol-45n teichoic acid-glucose substituted  (cytosol)

28. Peptidoglycan subunit synthesis (rxn10199_c0)
   Undecaprenyl-diphospho-N-acetylmuramoyl--N-acetylglucosamine-L-ala-D-glu-meso-2-6-diaminopimeloyl-D-ala-D-ala + Peptidoglycan polymer (n-1 subunits) <=> Bactoprenyl diphosphate + Peptidoglycan polymer (n subunits)  (cytosol)

29. Undecaprenyl-diphosphate phosphohydrolase (rxn03901_c0), EC 3.6.1.27
   H2O + Bactoprenyl diphosphate => Phosphate + 2 H+ + Undecaprenylphosphate  (cytosol)

30. protoheme ferro-lyase (protoporphyrin-forming) (rxn00224_c0), EC 4.99.1.1
   Fe2+ + Protoporphyrin <=> 2 H+ + Heme  (cytosol)

31. heme-transporting ATPase (rxn09115_c0), EC 3.6.3.41
   H2O [cytosol] + ATP [cytosol] + Heme [cytosol] => ADP [cytosol] + Phosphate [cytosol] + H+ [cytosol] + Heme [extracellular space]

32. sirohydrochlorin ferrochelatase (rxn12221_c0)
   Fe2+ + Sirohydrochlorin <=> 2 H+ + Siroheme  (cytosol)

33. Na(+)-transporting ATPase (rxn05622_c0), EC 3.6.3.7, 7.2.2.1, 7.2.2.3
   H2O [cytosol] + ATP [cytosol] + Na+ [cytosol] => ADP [cytosol] + Phosphate [cytosol] + H+ [cytosol] + Na+ [extracellular space]
   Genes: MGYG000311145_15_9710_12391 or MGYG000311145_2_49027_46631
   MetaNetX MNXR101802

34. Mercury (Hg+2) ABC transporter (periplasm) (rxn08715_c0)
   H2O [cytosol] + ATP [cytosol] + Hg2+ [cytosol] => ADP [cytosol] + Phosphate [cytosol] + H+ [cytosol] + Hg2+ [extracellular space]
   Genes: MGYG000311145_8_18136_20136

35. K(+)-importing ATPase (rxn08762_c0), EC 3.6.3.10, 3.6.3.12, 7.2.2.d
   H2O [cytosol] + ATP [cytosol] + K+ [extracellular space] => ADP [cytosol] + Phosphate [cytosol] + H+ [cytosol] + K+ [cytosol]
   Genes: MGYG000311145_15_9659_12307 or MGYG000311145_2_49027_46631
   MetaNetX MNXR100657

36. Mg2+-importing ATPase (rxn08924_c0), EC 3.6.3.2, 7.2.2.m
   H2O [cytosol] + ATP [cytosol] + Mg [extracellular space] => ADP [cytosol] + Phosphate [cytosol] + H+ [cytosol] + Mg [cytosol]
   Genes: MGYG000311145_15_9662_12376 or MGYG000311145_2_49027_46631
   MetaNetX MNXR101505

37. Lead (Pb+2) ABC transporter (rxn10344_c0)
   H2O [cytosol] + ATP [cytosol] + Pb [cytosol] => ADP [cytosol] + Phosphate [cytosol] + H+ [cytosol] + Pb [extracellular space]
   Genes: MGYG000311145_8_18127_20022

38. H+/K+ gastric/non-gastric P-ATPase and ABC ATPase (rxn10558_c0)
   H2O [cytosol] + ATP [cytosol] + K+ [extracellular space] => ADP [cytosol] + Phosphate [cytosol] + K+ [cytosol] + H+ [extracellular space]
   Genes: MGYG000311145_15_9659_12307 or MGYG000311145_2_49027_46631
   MetaNetX MNXR100657

39. Na+/K+-exchanging ATPase (rxn10578_c0)
   H2O [cytosol] + ATP [cytosol] + Na+ [cytosol] + K+ [extracellular space] => ADP [cytosol] + Phosphate [cytosol] + H+ [cytosol] + Na+ [extracellular space] + K+ [cytosol]
   Genes: MGYG000311145_15_9659_12307 or MGYG000311145_2_49027_46631

40. H2Ot5 (rxn05319_c0)
   H2O [extracellular space] <=> H2O [cytosol]
   MetaNetX MNXR98641

41. Ammonia transport via diffusion (rxn05466_c0)
   NH3 [extracellular space] <=> NH3 [cytosol]
   MetaNetX MNXR101950

42. CO2 transporter via diffusion (rxn05467_c0)
   CO2 [extracellular space] <=> CO2 [cytosol]
   MetaNetX MNXR96810

43. O2 transport via diffusion (rxn05468_c0)
   O2 [extracellular space] <=> O2 [cytosol]
   MetaNetX MNXR102090

44. 5-Methylthio-D-ribose transport in/out via proton symport (rxn05481_c0)
   H+ [extracellular space] + 5-Methylthio-D-ribose [extracellular space] <=> H+ [cytosol] + 5-Methylthio-D-ribose [cytosol]

45. acetate reversible transport via proton symport (rxn05488_c0), EC 2.A.1.13.-
   H+ [extracellular space] + Acetate [extracellular space] <=> H+ [cytosol] + Acetate [cytosol]
   MetaNetX MNXR95429

46. diphosphate:acetate phosphotransferase (rxn00230_c0), EC 2.7.2.12
   PPi + Acetate <=> Phosphate + Acetylphosphate  (cytosol)
   KEGG R00320; MetaNetX MNXR106471

47. Na+/Acetate symport (periplasm) (rxn08062_c0)
   Na+ [extracellular space] + Acetate [extracellular space] <=> Acetate [cytosol] + Na+ [cytosol]

48. propionate transp or t in via proton symp or t (rxn05634_c0), EC 2.A.20.-.-
   H+ [extracellular space] + Propionate [extracellular space] <=> H+ [cytosol] + Propionate [cytosol]

49. Propanoate:CoA ligase (ADP-forming) (rxn00669_c0), EC 6.2.1.13
   ATP + CoA + Propionate <=> ADP + Phosphate + Propionyl-CoA  (cytosol)
   KEGG R00920; MetaNetX MNXR106752

50. Urea transport via facilitate diffusion (rxn05667_c0)
   Urea [extracellular space] <=> Urea [cytosol]
   MetaNetX MNXR105156

51. (R)-Propane-1,2-diol transport via diffusion (extracellular to periplasm) (rxn07919_c0)
   (R)-1,2-Propanediol [cytosol] <=> (R)-1,2-Propanediol [extracellular space]
   MetaNetX MNXR94683

52. (S)-Propane-1,2-diol transport via diffusion (extracellular to periplasm) (rxn07921_c0)
   1,2-Propanediol [cytosol] <=> 1,2-Propanediol [extracellular space]

53. Cyanide transport via diffusion (extracellular to periplasm) (rxn08276_c0)
   HCN [cytosol] <=> HCN [extracellular space]

54. Dimethyl sulfoxide transport via diffusion (extracellular to periplasm) (rxn08358_c0)
   DMSO [cytosol] <=> DMSO [extracellular space]
   MetaNetX MNXR97533

55. Dimethyl sulfide transport via diffusion (extracellular to periplasm) (rxn08359_c0)
   Methyl sulfide [cytosol] <=> Methyl sulfide [extracellular space]

56. ethanol transport via diffusion (extracellular to periplasm) (rxn08428_c0)
   Ethanol [cytosol] <=> Ethanol [extracellular space]
   MetaNetX MNXR97980

57. formaldehyde transport via diffusion (extracellular to periplasm) (rxn08461_c0)
   Formaldehyde [cytosol] <=> Formaldehyde [extracellular space]

58. Glyceraldehyde transport via diffusion (extracellular to periplasm) (rxn08635_c0)
   D-Glyceraldehyde [cytosol] <=> D-Glyceraldehyde [extracellular space]

59. hydrogen peroxide transport via diffusion (external) (rxn08685_c0)
   H2O2 [cytosol] <=> H2O2 [extracellular space]
   MetaNetX MNXR98640

60. hydrogen transport via diffusion (extracellular to periplasm) (rxn08691_c0)
   H2 [cytosol] <=> H2 [extracellular space]

61. molybdate transport via diffusion (extracellular to periplasm) (rxn08956_c0)
   Molybdate [cytosol] <=> Molybdate [extracellular space]

62. nitrious oxide transport via diffusion (extracellular to periplasm) (rxn08966_c0)
   Nitrous oxide [cytosol] <=> Nitrous oxide [extracellular space]

63. nitric oxide transport via diffusion (extracellular to periplasm) (rxn09008_c0)
   NO [cytosol] <=> NO [extracellular space]

64. propanal transport via diffusion (extracellular to periplasm) (rxn09169_c0)
   Propanal [cytosol] <=> Propanal [extracellular space]

65. Trimethylamine N-oxide transport via diffusion (extracellular to periplasm) (rxn09317_c0)
   (CH3)3NO [cytosol] <=> (CH3)3NO [extracellular space]

66. Methanethiol Transport (rxn10470_c0)
   MTTL [extracellular space] <=> MTTL [cytosol]

67. Methane Transport (rxn10471_c0)
   Methane [extracellular space] <=> Methane [cytosol]
   MetaNetX MNXR96664

68. CO transporter via diffusion (rxn10480_c0)
   H+ [extracellular space] + CO [cytosol] <=> H+ [cytosol] + CO [extracellular space]
   MetaNetX MNXR96863

69. Methanol diffusion (rxn10570_c0)
   Methanol [extracellular space] <=> Methanol [cytosol]
   MetaNetX MNXR101464

70. Nitrogen exchange, diffusion (rxn10577_c0)
   N2 [extracellular space] <=> N2 [cytosol]

71. Ex16 (rxn31154_c0)
   hn [extracellular space] <=> hn [cytosol]

72. TrnRxn_cpd03662 (rxn39175_c0)
   n-Butanol [cytosol] <=> n-Butanol [extracellular space]

73. Acetone diffusion (rxn90022_c0)
   Acetone [cytosol] <=> Acetone [extracellular space]

74. rxn90023_c0
   1,3-Propanediol [cytosol] <=> 1,3-Propanediol [extracellular space]

75. ATP:NADH 2'-phosphotransferase (rxn00078_c0), EC 2.7.1.86
   ATP + NADH => ADP + H+ + NADPH  (cytosol)
   KEGG R00105; MetaNetX MNXR106390

76. ATP:carbamate phosphotransferase (rxn00114_c0), EC 2.7.2.2
   ATP + NH3 + CO2 <=> ADP + 2 H+ + Carbamoylphosphate  (cytosol)
   KEGG R00150; MetaNetX MNXR96482

77. Carbamoyl-phosphate:L-aspartate carbamoyltransferase (rxn01018_c0), EC 2.1.3.2
   L-Aspartate + Carbamoylphosphate <=> Phosphate + H+ + N-Carbamoyl-L-aspartate  (cytosol)
   KEGG R01397; MetaNetX MNXR96080

78. (S)-Dihydroorotate amidohydrolase (rxn01465_c0), EC 3.5.2.3
   H2O + S-Dihydroorotate <=> H+ + N-Carbamoyl-L-aspartate  (cytosol)
   KEGG R01993; MetaNetX MNXR97428

79. Carbamoyl-phosphate:putrescine carbamoyltransferase (rxn01020_c0), EC 2.1.3.6
   Putrescine + Carbamoylphosphate <=> Phosphate + H+ + N-Carbamoylputrescine  (cytosol)
   KEGG R01399; MetaNetX MNXR106968

80. ATP:UDP phosphotransferase (rxn00117_c0), EC 2.7.4.6
   ATP + UDP <=> ADP + UTP  (cytosol)
   KEGG R00156; MetaNetX MNXR101935

81. UTP:alpha-D-glucose-1-phosphate uridylyltransferase (rxn00213_c0), EC 2.7.7.64, 2.7.7.9
   UTP + Glucose-1-phosphate <=> PPi + UDP-glucose  (cytosol)
   MetaNetX MNXR100022

82. stearoyl-UDP-glucosyltransferase (diglucosyl) (rxn10273_c0)
   UDP-glucose + Monoglucosyl-1,2 distearoylglycerol <=> UDP + Diglucosyl-1,2 distearoylglycerol  (cytosol)

83. stearoyl-lipoteichoic acid synthesis (n=24), linked, unsubstituted (rxn10291_c0), EC 2.7.8.12
   24 CDPglycerol + Diglucosyl-1,2 distearoylglycerol <=> 24 H+ + Stearoyllipoteichoic acid (n=24), linked, unsubstituted + 24 CMP  (cytosol)

84. stearoyl-lipoteichoic acid synthesis (n=24), linked, glucose substituted (rxn10300_c0), EC 2.4.1.52
   Stearoyllipoteichoic acid (n=24), linked, unsubstituted + 24 UDP-glucose <=> 24 UDP + Stearoyllipoteichoic acid (n=24), linked, glucose substituted  (cytosol)

85. stearoyl-lipoteichoic acid synthesis (n=24), linked, N-acetylglucosamine substituted (rxn10309_c0), EC 2.7.8.-
   24 UDP-N-acetylglucosamine + Stearoyllipoteichoic acid (n=24), linked, unsubstituted <=> 24 UDP + Stearoyllipoteichoic acid (n=24), linked, N-acetyl-D-glucosamine  (cytosol)

86. stearoyl-lipoteichoic acid synthesis (n=24), unlinked, D-alanine substituted (rxn10318_c0)
   24 ATP + 24 D-Alanine + Stearoyllipoteichoic acid (n=24), linked, unsubstituted => 48 H+ + 24 AMP + 24 PPi + Stearoyllipoteichoic acid (n=24), linked, D-alanine substituted  (cytosol)

87. isoheptadecanoyl-UDP-glucosyltransferase (diglucosyl) (rxn10274_c0)
   UDP-glucose + Monoglucosyl-1,2 diisoheptadecanoylglycerol <=> UDP + Diglucosyl-1,2 diisoheptadecanoylglycerol  (cytosol)

88. isoheptadecanoyl-lipoteichoic acid synthesis (n=24), linked, unsubstituted (rxn10292_c0), EC 2.7.8.12
   24 CDPglycerol + Diglucosyl-1,2 diisoheptadecanoylglycerol <=> 24 H+ + Isoheptadecanoyllipoteichoic acid (n=24), linked, unsubstituted + 24 CMP  (cytosol)

89. isoheptadecanoyl-lipoteichoic acid synthesis (n=24), linked, glucose substituted (rxn10301_c0), EC 2.4.1.52
   Isoheptadecanoyllipoteichoic acid (n=24), linked, unsubstituted + 24 UDP-glucose <=> 24 UDP + Isoheptadecanoyllipoteichoic acid (n=24), linked, glucose substituted  (cytosol)

90. isoheptadecanoyl-lipoteichoic acid synthesis (n=24), linked, N-acetylglucosamine substituted (rxn10310_c0), EC 2.7.8.-
   24 UDP-N-acetylglucosamine + Isoheptadecanoyllipoteichoic acid (n=24), linked, unsubstituted <=> 24 UDP + Isoheptadecanoyllipoteichoic acid (n=24), linked, N-acetyl-D-glucosamine  (cytosol)

91. isoheptadecanoyl-lipoteichoic acid synthesis (n=24), unlinked, D-alanine substituted (rxn10319_c0)
   24 ATP + 24 D-Alanine + Isoheptadecanoyllipoteichoic acid (n=24), linked, unsubstituted => 48 H+ + 24 AMP + 24 PPi + Isoheptadecanoyllipoteichoic acid (n=24), linked, D-alanine substituted  (cytosol)

92. anteisoheptadecanoyl-UDP-glucosyltransferase (diglucosyl) (rxn10275_c0)
   UDP-glucose + Monoglucosyl-1,2 dianteisoheptadecanoylglycerol <=> UDP + Diglucosyl-1,2 dianteisoheptadecanoylglycerol  (cytosol)

93. anteisoheptadecanoyl-lipoteichoic acid synthesis (n=24), linked, unsubstituted (rxn10293_c0), EC 2.7.8.12
   24 CDPglycerol + Diglucosyl-1,2 dianteisoheptadecanoylglycerol <=> 24 H+ + Anteisoheptadecanoyllipoteichoic acid (n=24), linked, unsubstituted + 24 CMP  (cytosol)

94. anteisoheptadecanoyl-lipoteichoic acid synthesis (n=24), linked, glucose substituted (rxn10302_c0), EC 2.4.1.52
   Anteisoheptadecanoyllipoteichoic acid (n=24), linked, unsubstituted + 24 UDP-glucose <=> 24 UDP + Anteisoheptadecanoyllipoteichoic acid (n=24), linked, glucose substituted  (cytosol)

95. anteisoheptadecanoyl-lipoteichoic acid synthesis (n=24), linked, N-acetylglucosamine substituted (rxn10311_c0), EC 2.7.8.-
   24 UDP-N-acetylglucosamine + Anteisoheptadecanoyllipoteichoic acid (n=24), linked, unsubstituted <=> 24 UDP + Anteisoheptadecanoyllipoteichoic acid (n=24), linked, N-acetyl-D-glucosamine  (cytosol)

96. anteisoheptadecanoyl-lipoteichoic acid synthesis (n=24), unlinked, D-alanine substituted (rxn10320_c0)
   24 ATP + 24 D-Alanine + Anteisoheptadecanoyllipoteichoic acid (n=24), linked, unsubstituted => 48 H+ + 24 AMP + 24 PPi + Anteisoheptadecanoyllipoteichoic acid (n=24), linked, D-alanine substituted  (cytosol)

97. stearoyl-UDP-glucosyltransferase (monoglucosyl) (rxn10282_c0)
   UDP-glucose + 1,2-Diacyl-sn-glycerol dioctadecanoyl <=> UDP + Monoglucosyl-1,2 distearoylglycerol  (cytosol)

98. isoheptadecanoyl-UDP-glucosyltransferase (monoglucosyl) (rxn10283_c0)
   UDP-glucose + 1,2-Diisoheptadecanoyl-sn-glycerol <=> UDP + Monoglucosyl-1,2 diisoheptadecanoylglycerol  (cytosol)

99. anteisoheptadecanoyl-UDP-glucosyltransferase (monoglucosyl) (rxn10284_c0)
   UDP-glucose + 1,2-Dianteisoheptadecanoyl-sn-glycerol <=> UDP + Monoglucosyl-1,2 dianteisoheptadecanoylglycerol  (cytosol)

100. UTP:N-acetyl-alpha-D-glucosamine-1-phosphate uridylyltransferase (rxn00293_c0), EC 2.7.7.23
   UTP + N-Acetyl-D-glucosamine1-phosphate <=> PPi + UDP-N-acetylglucosamine  (cytosol)

101. UDP-N-acetyl-D-glucosamine 2-epimerase (rxn00297_c0), EC 5.1.3.14
   UDP-N-acetylglucosamine <=> UDP-N-acetyl-D-mannosamine  (cytosol)
   MetaNetX MNXR105024

102. UTP:ammonia ligase(ADP-forming) (rxn00410_c0), EC 6.3.4.2
   ATP + NH3 + UTP => ADP + Phosphate + 2 H+ + CTP  (cytosol)
   KEGG R00571; MetaNetX MNXR96944

103. ATP:CDP phosphotransferase (rxn00409_c0), EC 2.7.4.6
   ATP + CDP <=> ADP + CTP  (cytosol)
   KEGG R00570; MetaNetX MNXR101936

104. CTP:sn-glycerol-3-phosphate cytidylyltransferase (rxn00621_c0), EC 2.7.7.39
   CTP + Glycerol-3-phosphate <=> PPi + CDPglycerol  (cytosol)
   KEGG R00856; MetaNetX MNXR99872

105. CDP-diacylglycerol synthetase (n-C18:0) (rxn08311_c0), EC 2.7.7.41
   CTP + 1,2-dioctadecanoyl-sn-glycerol 3-phosphate => H+ + PPi + CDP-1,2-dioctadecanoylglycerol  (cytosol)

106. Phosphatidylglycerol synthase (n-C18:0) (rxn09113_c0), EC 2.7.8.5
   Glycerol-3-phosphate + CDP-1,2-dioctadecanoylglycerol => CMP + Phosphatidylglycerophosphate dioctadecanoyl  (cytosol)

107. phosphatidylglycerol phosphate phosphatase (n-C18:0) (rxn09106_c0), EC 3.1.3.27
   H2O + Phosphatidylglycerophosphate dioctadecanoyl => Phosphate + H+ + Phosphatidylglycerol dioctadecanoyl  (cytosol)

108. stearoyl-cardiolipin synthase (rxn10336_c0)
   2 Phosphatidylglycerol dioctadecanoyl <=> Glycerol + Stearoylcardiolipin (B. subtilis)  (cytosol)

109. glycerol:NAD+ 2-oxidoreductase (rxn00762_c0), EC 1.1.1.6
   NAD + Glycerol <=> H+ + NADH + Glycerone  (cytosol)
   KEGG R01034; MetaNetX MNXR100326

110. isoheptadecanoyl-cardiolipin synthase (rxn10337_c0)
   2 Diisoheptadecanoylphosphatidylglycerol <=> Glycerol + Isoheptadecanoylcardiolipin (B. subtilis)  (cytosol)

111. anteisoheptadecanoyl-cardiolipin synthase (rxn10338_c0)
   2 Dianteisoheptadecanoylphosphatidylglycerol <=> Glycerol + Anteisoheptadecanoylcardiolipin (B. subtilis)  (cytosol)

112. Phosphatidylserine syntase (n-C18:0) (rxn09210_c0), EC 2.7.8.8
   L-Serine + CDP-1,2-dioctadecanoylglycerol => 2 H+ + CMP + phosphatidylserine dioctadecanoyl  (cytosol)

113. Phosphatidylserine decarboxylase (n-C18:0) (rxn09202_c0), EC 4.1.1.65
   2 H+ + phosphatidylserine dioctadecanoyl => CO2 + phosphatidylethanolamine dioctadecanoyl  (cytosol)

114. phosphopantothenate-cysteine ligase (rxn10003_c0)
   CTP + L-Cysteine + 4-phosphopantothenate => Phosphate + H+ + CDP + (R)-4'-Phosphopantothenoyl-L-cysteine  (cytosol)

115. N-[(R)-4'-Phosphopantothenoyl]-L-cysteine carboxy-lyase (rxn02341_c0), EC 4.1.1.36
   H+ + (R)-4'-Phosphopantothenoyl-L-cysteine => CO2 + Phosphopantetheine  (cytosol)
   KEGG R03269; MetaNetX MNXR103098

116. ATP:pantetheine-4'-phosphate adenylyltransferase (rxn02175_c0), EC 2.7.7.3
   ATP + Phosphopantetheine <=> PPi + Dephospho-CoA  (cytosol)
   KEGG R03035; MetaNetX MNXR95892

117. ATP:dephospho-CoA 3'-phosphotransferase (rxn00100_c0), EC 2.7.1.24
   ATP + Dephospho-CoA => ADP + H+ + CoA  (cytosol)
   KEGG R00130; MetaNetX MNXR97762

118. isoheptadecanoyl-phosphatidate cytidylyltransferase (rxn10220_c0), EC 2.7.7.41
   CTP + 1,2-diisoheptadecanoyl-sn-glycerol 3-phosphate <=> H+ + PPi + CDP-1,2-diisoheptadecanoylglycerol  (cytosol)

119. isoheptadecanoyl-CDPdiacylglycerol-serine O-phosphatidyltransferase (rxn10226_c0), EC 2.7.8.8
   L-Serine + CDP-1,2-diisoheptadecanoylglycerol => 2 H+ + CMP + Diisoheptadecanoylphosphatidylserine  (cytosol)

120. isoheptadecanoyl-phosphatidylserine decarboxylase (rxn10232_c0), EC 4.1.1.65
   2 H+ + Diisoheptadecanoylphosphatidylserine <=> CO2 + Diisoheptadecanoylphosphatidylethanolamine  (cytosol)

121. isoheptadecanoyl-CDPdiacylglycerol:sn-glycerol-3-phosphate 3-phosphatidyltransferase (rxn10259_c0), EC 2.7.8.5
   Glycerol-3-phosphate + CDP-1,2-diisoheptadecanoylglycerol <=> CMP + Diisoheptadecanoylphosphatidylglycerophosphate  (cytosol)

122. isoheptadecanoyl-Phosphatidylglycerophosphate phosphohydrolase (rxn10265_c0), EC 3.1.3.27
   H2O + Diisoheptadecanoylphosphatidylglycerophosphate => Phosphate + H+ + Diisoheptadecanoylphosphatidylglycerol  (cytosol)

123. anteisoheptadecanoyl-phosphatidate cytidylyltransferase (rxn10221_c0), EC 2.7.7.41
   CTP + 1,2-dianteisoheptadecanoyl-sn-glycerol 3-phosphate <=> H+ + PPi + CDP-1,2-dianteisoheptadecanoylglycerol  (cytosol)

124. anteisoheptadecanoyl-CDPdiacylglycerol-serine O-phosphatidyltransferase (rxn10227_c0), EC 2.7.8.8
   L-Serine + CDP-1,2-dianteisoheptadecanoylglycerol => 2 H+ + CMP + Dianteisoheptadecanoylphosphatidylserine  (cytosol)

125. anteisoheptadecanoyl-phosphatidylserine decarboxylase (rxn10233_c0), EC 4.1.1.65
   2 H+ + Dianteisoheptadecanoylphosphatidylserine <=> CO2 + Dianteisoheptadecanoylphosphatidylethanolamine  (cytosol)

126. anteisoheptadecanoyl-CDPdiacylglycerol:sn-glycerol-3-phosphate 3-phosphatidyltransferase (rxn10260_c0), EC 2.7.8.5
   Glycerol-3-phosphate + CDP-1,2-dianteisoheptadecanoylglycerol <=> CMP + Dianteisoheptadecanoylphosphatidylglycerophosphate  (cytosol)

127. anteisoheptadecanoyl-Phosphatidylglycerophosphate phosphohydrolase (rxn10266_c0), EC 3.1.3.27
   H2O + Dianteisoheptadecanoylphosphatidylglycerophosphate => Phosphate + H+ + Dianteisoheptadecanoylphosphatidylglycerol  (cytosol)

128. UDP-N-acetylglucosamine pyrophosphorylase (rxn09486_c0)
   UTP + N-Acetyl-D-glucosamine1-phosphate => PPi + UDP-N-acetyl-D-galactosamine  (cytosol)

129. UTP:D-fructose-6-phosphate 1-phosphotransferase (rxn00556_c0), EC 2.7.1.11
   UTP + D-fructose-6-phosphate => H+ + UDP + D-fructose-1,6-bisphosphate  (cytosol)
   KEGG R00769; MetaNetX MNXR106676

130. 2-Oxoglutarate:NADP+ 2-oxidoreductase (CoA-succinylating) (rxn00197_c0), EC 1.2.1.52
   CoA + NADP + 2-Oxoglutarate => NADPH + CO2 + Succinyl-CoA  (cytosol)
   KEGG R00265; MetaNetX MNXR106444

131. Succinate:CoA ligase (ADP-forming) (rxn00285_c0), EC 6.2.1.5
   ATP + CoA + Succinate <=> ADP + Phosphate + Succinyl-CoA  (cytosol)
   KEGG R00405; MetaNetX MNXR104635

132. Succinyl-CoA:glycine C-succinyl-transferase(decarboxylating) (rxn00599_c0), EC 2.3.1.37
   H+ + Glycine + Succinyl-CoA => CoA + CO2 + 5-Aminolevulinate  (cytosol)
   KEGG R00830; MetaNetX MNXR95695

133. 5-aminolevulinate hydro-lyase (adding 5-aminolevulinate and cyclizing; porphobilinogen-forming) (rxn00029_c0), EC 4.2.1.24
   2 5-Aminolevulinate => 2 H2O + H+ + Porphobilinogen  (cytosol)
   KEGG R00036; MetaNetX MNXR103095

134. porphobilinogen:(4-[2-carboxyethyl]-3-[carboxymethyl]pyrrol-2-yl)methyltransferase (hydrolysing) (rxn00060_c0), EC 2.5.1.61, 4.3.1.8
   H2O + 4 Porphobilinogen => 4 NH3 + Hydroxymethylbilane  (cytosol)
   KEGG R00084; MetaNetX MNXR100658

135. Hydroxymethylbilane hydro-lyase(cyclizing) (rxn02264_c0), EC 4.2.1.75
   Hydroxymethylbilane <=> H2O + UroporphyrinogenIII  (cytosol)
   KEGG R03165; MetaNetX MNXR105139

136. S-Adenosyl-L-methionine:uroporphyrin-III C-methyltransferase (rxn02287_c0), EC 2.1.1.107
   2 S-Adenosyl-L-methionine + UroporphyrinogenIII <=> H+ + 2 S-Adenosyl-homocysteine + Precorrin 2  (cytosol)
   KEGG R03194; MetaNetX MNXR105137

137. S-Adenosyl-L-homocysteine hydrolase (rxn00141_c0), EC 3.3.1.1
   H2O + S-Adenosyl-homocysteine <=> Adenosine + Homocysteine  (cytosol)
   KEGG R00192; MetaNetX MNXR95492

138. L-homocysteine hydrogen-sulfide-lyase (deaminating; 2-oxobutanoate-forming) (rxn00949_c0), EC 4.4.1.2
   H2O + Homocysteine => H+ + NH3 + 2-Oxobutyrate + H2S  (cytosol)
   KEGG R01283; MetaNetX MNXR106902

139. h2s transport (periplasm) (rxn08689_c0)
   H+ [cytosol] + H2S [cytosol] <=> H+ [extracellular space] + H2S [extracellular space]
   MetaNetX MNXR100494

140. ATP:adenosine 5'-phosphotransferase (rxn00134_c0), EC 2.7.1.20, 2.7.1.74
   ATP + Adenosine => ADP + H+ + AMP  (cytosol)
   KEGG R00185; MetaNetX MNXR95456

141. S-Adenosyl-L-methionine:uroporphyrin-III C-methyltransferase (rxn02774_c0), EC 1.3.1.76
   NAD + Precorrin 2 => 2 H+ + NADH + Sirohydrochlorin  (cytosol)
   KEGG R03947; MetaNetX MNXR104373

142. Uroporphyrinogen-III carboxy-lyase (rxn02288_c0), EC 4.1.1.37
   4 H+ + UroporphyrinogenIII => 4 CO2 + CoproporphyrinogenIII  (cytosol)
   KEGG R03197; MetaNetX MNXR105140

143. coproporphyrinogen-III:S-adenosyl-L-methionine oxidoreductase(decarboxylating) (rxn04704_c0), EC 1.3.98.3
   2 S-Adenosyl-L-methionine + CoproporphyrinogenIII => 2 L-Methionine + 2 CO2 + ProtoporphyrinogenIX + 2 5'-Deoxyadenosine  (cytosol)
   KEGG R06895; MetaNetX MNXR96881

144. L-methionine reversible transport via proton symport (rxn09672_c0)
   H+ [extracellular space] + L-Methionine [extracellular space] <=> H+ [cytosol] + L-Methionine [cytosol]

145. protoporphyrinogen oxidase (anaerobic) (rxn09180_c0), EC 1.3.3.4
   3 Fumarate + ProtoporphyrinogenIX => 3 Succinate + Protoporphyrin  (cytosol)

146. Succinate:(acceptor) oxidoreductase (rxn00288_c0), EC 1.3.99.1
   H+ + Succinate + FAD => Fumarate + FADH2  (cytosol)
   KEGG R00408; MetaNetX MNXR99636

147. (S)-malate hydro-lyase (fumarate-forming) (rxn00799_c0), EC 4.2.1.2
   L-Malate <=> H2O + Fumarate  (cytosol)
   KEGG R01082; MetaNetX MNXR99705

148. N6-(1,2-dicarboxyethyl)AMP AMP-lyase (fumarate-forming) (rxn00800_c0), EC 4.3.2.2
   Adenylosuccinate <=> AMP + Fumarate  (cytosol)
   KEGG R01083; MetaNetX MNXR95493

149. 1-(5'-Phosphoribosyl)-5-amino-4-(N-succinocarboxamide)-imidazole AMP-lyase (rxn03136_c0), EC 4.3.2.2
   SAICAR <=> H+ + Fumarate + AICAR  (cytosol)
   MetaNetX MNXR95494

150. 10-Formyltetrahydrofolate:5'-phosphoribosyl-5-amino-4-imidazolecarboxamide formyltransferase (rxn03137_c0), EC 2.1.2.3
   10-Formyltetrahydrofolate + AICAR <=> Tetrahydrofolate + FAICAR  (cytosol)
   KEGG R04560; MetaNetX MNXR95639

151. 5,6,7,8-Tetrahydrofolate:NAD+ oxidoreductase (rxn00684_c0), EC 1.5.1.3, 1.5.1.4
   NAD + Tetrahydrofolate <=> H+ + NADH + Dihydrofolate  (cytosol)
   KEGG R00936; MetaNetX MNXR97402

152. 5,10-Methylenetetrahydrofolate:3-methyl-2-oxobutanoate hydroxymethyltransferase (rxn00912_c0), EC 2.1.2.11
   H2O + 3-Methyl-2-oxobutanoate + 5-10-Methylenetetrahydrofolate <=> Tetrahydrofolate + 2-Dehydropantoate  (cytosol)
   KEGG R01226; MetaNetX MNXR101702

153. 10-Formyltetrahydrofolate:5'-phosphoribosylglycinamide formyltransferase (rxn03004_c0), EC 2.1.2.2
   10-Formyltetrahydrofolate + GAR <=> H+ + Tetrahydrofolate + N-Formyl-GAR  (cytosol)
   KEGG R04325; MetaNetX MNXR99623

154. 5'-Phosphoribosylformylglycinamide:L-glutamine amido-ligase (ADP-forming) (rxn03084_c0), EC 6.3.5.3
   H2O + ATP + L-Glutamine + N-Formyl-GAR => ADP + Phosphate + H+ + L-Glutamate + 5'-Phosphoribosylformylglycinamidine  (cytosol)
   MetaNetX MNXR108904

155. glutamate racemase (rxn00193_c0), EC 5.1.1.3
   L-Glutamate <=> D-Glutamate  (cytosol)
   KEGG R00260; MetaNetX MNXR100288

156. L-Aspartate:2-oxoglutarate aminotransferase (rxn00260_c0), EC 2.6.1.1
   2-Oxoglutarate + L-Aspartate <=> L-Glutamate + Oxaloacetate  (cytosol)
   KEGG R00355; MetaNetX MNXR96079

157. L-Glutamate:L-cysteine gamma-ligase (ADP-forming) (rxn00646_c0), EC 6.3.2.2
   ATP + L-Glutamate + L-Cysteine => ADP + Phosphate + H+ + gamma-Glutamylcysteine  (cytosol)
   KEGG R00894; MetaNetX MNXR100074

158. gamma-L-Glutamyl-L-cysteine:glycine ligase (ADP-forming) (rxn00351_c0), EC 6.3.2.3
   ATP + Glycine + gamma-Glutamylcysteine => ADP + Phosphate + H+ + GSH  (cytosol)
   KEGG R00497; MetaNetX MNXR100450

159. beta-alanine:2-oxoglutarate aminotransferase (rxn00657_c0), EC 2.6.1.19, 2.6.1.55
   2-Oxoglutarate + beta-Alanine <=> L-Glutamate + 3-Oxopropanoate  (cytosol)
   KEGG R00908; MetaNetX MNXR95862